Organism: Mus musculus
Category: Metabolic
Propagated by homology from PW023152

Description
A triglyceride (TG, triacylglycerol, TAG, or triacylglyceride) is an ester derived from glycerol and three fatty acids. Triglycerides are the main constituents of body fat in humans and other animals, as well as vegetable fat. They are also present in the blood to enable the bidirectional transference of adipose fat and blood glucose from the liver, and are a major component of human skin oils. (Wikipedia) De novo biosynthesis of triglycerides is also known as the phosphatidic acid pathway, and it is mainly associated with the liver and adipose tissue. All membrane-localized enzymes are coloured dark green in the image. First, dihydroxyacetone phosphate (or glycerone phosphate) from glycolysis is used by the cytosolic enzyme glycerol-3-phosphate dehydrogenase [NAD(+)] to synthesize sn-glycerol 3-phosphate. Second, the mitochondrial outer membrane enzyme glycerol-3-phosphate acyltransferase esterifies an acyl-group to the sn-1 position of sn-glycerol 3-phosphate to form 1-acyl-sn-glycerol 3-phosphate (lysophosphatidic acid or LPA). The next three steps are localized to the endoplasmic reticulum membrane. The enzyme 1-acyl-sn-glycerol-3-phosphate acyltransferase converts LPA into phosphatidic acid (1,2-diacyl-sn-glycerol 3-phosphate) by esterifying an acyl-group to the sn-2 position of the glycerol backbone. Next, magnesium-dependent phosphatidate phosphatase catalyzes the conversion of phosphatidic acid into diacylglycerol. Last, the enzyme diacylglycerol O-acyltransferase synthesizes triacylglycerol from diacylglycerol and a fatty acyl-CoA.

Reactions among these elements
1. Dihydroxyacetone phosphate + NADH => Glycerol 3-phosphate + NAD; catalyst: Glycerol-3-phosphate dehydrogenase [NAD(+)], cytoplasmic (Gpd1)
2. Oleoyl-CoA + Glycerol 3-phosphate => Coenzyme A + LysoPA(18:1(9Z)/0:0); catalyst: Glycerol-3-phosphate acyltransferase (Gpam), glycerol-3-phosphate acyltransferase
3. LysoPA(18:1(9Z)/0:0) + Palmitoleyl-CoA => Coenzyme A + PA(18:1(9Z)/16:1(9Z)); catalyst: 1-Acyl-sn-glycerol-3-phosphate acyltransferase
4. PA(18:1(9Z)/16:1(9Z)) + Water => DG(18:1(9Z)/16:1(9Z)/0:0) + Phosphate; catalyst: Phosphatidate phosphatase
5. DG(18:1(9Z)/16:1(9Z)/0:0) + Eicosapentaenoyl-CoA => TG(18:1(9Z)/16:1(9Z)/20:5(5Z,8Z,11Z,14Z,17Z)) + Coenzyme A; catalyst: Diacylglycerol O-acyltransferase

Proteins
Glycerol-3-phosphate dehydrogenase [NAD(+)], cytoplasmic (Gpd1, P13707); Glycerol-3-phosphate dehydrogenase [NAD(+)], cytoplasmic (Gpd1, Q5DTS5); Glycerol-3-phosphate acyltransferase; 1-acyl-sn-glycerol-3-phosphate acyltransferase

Genes in the diagram
Gpam, Agpat1, Lpin1, Dgat1

Metabolites
Coenzyme A; DG(18:1(9Z)/16:1(9Z)/0:0); Dihydroxyacetone phosphate; Eicosapentaenoyl-CoA; Glycerol 3-phosphate; Hydrogen Ion; LysoPA(18:1(9Z)/0:0); NAD; NADH; Oleoyl-CoA; PA(18:1(9Z)/16:1(9Z)); Palmitoleyl-CoA; Phosphate; TG(18:1(9Z)/16:1(9Z)/20:5(5Z,8Z,11Z,14Z,17Z)); Water

Pathway: De Novo Triacylglycerol Biosynthesis TG(18:1(9Z)/16:1(9Z)/20:5(5Z,8Z,11Z,14Z,17Z)) (PW137599)